AGORA 1.03 Clostridium difficile R20291: CoA synthesis
Organism: Clostridium difficile R20291
10 reactions and 9 genes.

- apoprotein + CoA → acyl carrier protein + H+ + adenosine 3,5-bismonophosphate(4-) in the cytosol. acyl-carrier protein synthase (EC 2.7.8.7), encoded by 645463.20.peg.3556.
- 3-methyl-2-oxobutanoate + H2O + 5,10-Methylenetetrahydrofolate → 2-Dehydropantoate + 5,6,7,8-Tetrahydrofolate in the cytosol. 3-methyl-2-oxobutanoate hydroxymethyltransferase (EC 2.1.2.11), encoded by 645463.20.peg.1452.
- 2-Dehydropantoate + H+ + NADPH ⇌ NADP+ + (R)-Pantoate in the cytosol. 2 dehydropantoate 2 reductase, encoded by 645463.20.peg.206 or 645463.20.peg.1505.
- beta-alanine + ATP + (R)-Pantoate → AMP + H+ + (R)-Pantothenate + Diphosphate in the cytosol. pantothenate synthase (EC 6.3.2.1), encoded by 645463.20.peg.1451.
- ATP + (R)-Pantothenate → D-4-Phosphopantothenate + ADP + H+ in the cytosol. Pantothenate Kinase (EC 2.7.1.33), encoded by 645463.20.peg.3649.
- D-4-Phosphopantothenate + ATP + L-cysteine → N-((R)-4-Phosphopantothenoyl)-L-cysteine + AMP + H+ + Diphosphate in the cytosol. Phosphopantothenate-Cysteine Ligase (EC 6.3.2, 6.3.2.5), encoded by 645463.20.peg.2667.
- N-((R)-4-Phosphopantothenoyl)-L-cysteine + H+ → CO2 + Pantetheine 4-phosphate in the cytosol. Phosphopantothenoylcysteine Decarboxylase (EC 4.1.1.36), encoded by 645463.20.peg.2667 and 645463.20.peg.2667.
- ATP + H+ + Pantetheine 4-phosphate → Dephospho-CoA + Diphosphate in the cytosol. Phosphopantetheine Adenylyltransferase (Ec 2.7.7.3), encoded by 645463.20.peg.2636.
- ATP + Dephospho-CoA → ADP + CoA + H+ in the cytosol. Dephospho Coenzyme A Kinase (EC 2.7.1.24), encoded by 645463.20.peg.1040.
- D-4-Phosphopantothenate + CTP + L-cysteine → N-((R)-4-Phosphopantothenoyl)-L-cysteine + CMP + H+ + Diphosphate in the cytosol. (R)-4-Phosphopantothenate:L-Cysteine Ligase Ec:6.3.2.5, encoded by 645463.20.peg.2667.

Genes: 645463.20.peg.3556, 645463.20.peg.1040, 645463.20.peg.206, 645463.20.peg.1505, 645463.20.peg.1452, 645463.20.peg.1451, 645463.20.peg.3649, 645463.20.peg.2667, 645463.20.peg.2636